Organism: Saccharomyces cerevisiae S288C
Source: YMDB

Proteins:
Probable 1-acyl-sn-glycerol-3-phosphate acyltransferase (SLC1, YDL052C, P33333); Glycerol-3-phosphate O-acyltransferase 1 (GPT1, YBL011W, P32784); Glycerol-3-phosphate O-acyltransferase 2 (GPT2, YKR067W, P36148); Lysophospholipid acyltransferase (ALE1, YOR175C, Q08548); CDP-diacylglycerol--glycerol-3-phosphate 3-phosphatidyltransferase (PGS1, YCL004W, P25578); Phosphatidate cytidylyltransferase (CDS1, YBR029C, P38221); Cardiolipin synthase (CRD1, YDL142C, Q07560); Lipase 5 (TGL5, YOR081C, Q12043); Lipase 4 (TGL4, YKR089C, P36165); Phosphatidylglycerophosphatase GEP4, mitochondrial (GEP4, YHR100C, P38812); Taz1p (N1NWI7); Cld1p (N1P9W4); Mitochondrial distribution and morphology protein 35 (MDM35, YKL053C-A, O60200); Mitochondrial distribution and morphology protein 10 (MDM10, YAL010C, P18409); Maintenance of mitochondrial morphology protein 1 (MMM1, YLL006W, P41800); Mitochondrial distribution and morphology protein 34 (MDM34, YGL219C, P53083); Phosphatidate cytidylyltransferase, mitochondrial (TAM41, YGR046W, P53230); Protein UPS1, mitochondrial (UPS1, YLR193C, Q05776); Lysophosphatidic acid:oleoyl-CoA acyltransferase 1 (LOA1, YPR139C, Q06508); Mitochondrial distribution and morphology protein 12 (MDM12, YOL009C, Q92328)

Metabolites:
Coenzyme A; Glycerol 3-phosphate; Pyrophosphate; LPA(16:0/0:0); Cytidine triphosphate; Palmityl-CoA; Dihydroxyacetone phosphate; Cytidine monophosphate; NADPH; NADP; hexadec-2-enoyl-CoA; palmitoyl-CoA; hydron; water; phosphate; PA(16:0/16:1(9Z)); CL(12:0/18:1(9Z)/18:1(11Z)/22:1(11Z)); 1-MLCL(0:0/16:0/16:0/16:0); 2-MLCL(16:0/16:0/16:0/0:0); CDP-DG(12:0/18:1(9Z)); CDP-DG(16:0/16:0); PA(12:0/18:1(9Z)); PGP(12:0/18:1(9Z)); PG(12:0/18:1(9Z)); Glycerone phosphate

Reactions of these enzymes among the pathway's metabolites:
1. PA(12:0/18:1(9Z)) + Hydrogen Ion + Cytidine triphosphate => Pyrophosphate + CDP-DG(12:0/18:1(9Z)); enzyme: Phosphatidate cytidylyltransferase (CDS1), Phosphatidate cytidylyltransferase, mitochondrial (TAM41)
2. CDP-DG(12:0/18:1(9Z)) + Glycerol 3-phosphate => PGP(12:0/18:1(9Z)) + Hydrogen Ion + Cytidine monophosphate; enzyme: CDP-diacylglycerol--glycerol-3-phosphate 3-phosphatidyltransferase (PGS1)
3. PGP(12:0/18:1(9Z)) + Water => Phosphate + PG(12:0/18:1(9Z)); enzyme: Phosphatidylglycerophosphatase GEP4, mitochondrial (GEP4)
4. PG(12:0/18:1(9Z)) + CDP-DG(16:0/16:0) => Cytidine monophosphate + Hydrogen Ion + CL(12:0/18:1(9Z)/18:1(11Z)/22:1(11Z)); enzyme: Cardiolipin synthase (CRD1)
5. CL(12:0/18:1(9Z)/18:1(11Z)/22:1(11Z)) => 1-MLCL(0:0/16:0/16:0/16:0); enzyme: Cld1p (N1P9W4)
6. 2-MLCL(16:0/16:0/16:0/0:0) => CL(12:0/18:1(9Z)/18:1(11Z)/22:1(11Z)); enzyme: Taz1p (N1NWI7)

Pathway: Cardiolipin Biosynthesis CL(12:0/18:1(9Z)/18:1(11Z)/22:1(11Z)) (PW008003)